Cardiolipin Biosynthesis CL(14:0/15:0/19:0/a-25:0) (SMP0199443)

Organism: Homo sapiens
Category: Metabolite Pathway / Metabolic

Description
Cardiolipin (CL) is an important component of the inner mitochondrial membrane where it constitutes about 20% of the total lipid composition. It is essential for the optimal function of numerous enzymes that are involved in mitochondrial energy metabolism (Wikipedia). Cardiolipin biosynthesis occurs mainly in the mitochondria, but there also exists an alternative synthesis route for CDP-diacylglycerol that takes place in the endoplasmic reticulum. This second route may supplement this pathway. All membrane-localized enzymes are coloured dark green in the image. First, dihydroxyacetone phosphate (or glycerone phosphate) from glycolysis is used by the cytosolic enzyme glycerol-3-phosphate dehydrogenase [NAD(+)] to synthesize sn-glycerol 3-phosphate. Second, the mitochondrial outer membrane enzyme glycerol-3-phosphate acyltransferase esterifies an acyl-group to the sn-1 position of sn-glycerol 3-phosphate to form 1-acyl-sn-glycerol 3-phosphate (lysophosphatidic acid or LPA). Third, the enzyme 1-acyl-sn-glycerol-3-phosphate acyltransferase converts LPA into phosphatidic acid (PA or 1,2-diacyl-sn-glycerol 3-phosphate) by esterifying an acyl-group to the sn-2 position of the glycerol backbone. PA is then transferred to the inner mitochondrial membrane to continue cardiolipin synthesis. Fourth, magnesium-dependent phosphatidate cytidylyltransferase catalyzes the conversion of PA into CDP-diacylglycerol. Fifth, CDP-diacylglycerol--glycerol-3-phosphate 3-phosphatidyltransferase synthesizes phosphatidylglycerophosphate (PGP). Sixth, phosphatidylglycerophosphatase and protein-tyrosine phosphatase dephosphorylates PGP to form phosphatidylglycerol (PG). Last, cardiolipin synthase catalyzes the synthesis of cardiolipin by transferring a phosphatidyl group from a second CDP-diacylglycerol to PG. It requires a divalent metal cation cofactor.

References
PMID 16678169, PMID 21173190, PMID 22409430, PMID 18238778, PMID 24549054, PMID 7772607, PMID 14702039, PMID 17974005